toluene degradation to benzoate in an organism or community that the file does not name
Subsystem of DL (cumbof/muODE), a genome-scale metabolic model of an organism or community that the file does not name. It holds 8 reactions and 7 genes.

1. 4-hydroxybenzaldehyde:NAD+ oxidoreductase (rxn00957_c0), EC 1.2.1.28
   H2O + NAD + p-Hydroxybenzaldehyde <=> 2 H+ + NADH + 4-Hydroxybenzoate  (cytosol)
   Genes: CP102280_1_401

2. Benzaldehyde:NAD+ oxidoreductase (rxn01032_c0), EC 1.2.1.28
   H2O + NAD + Benzaldehyde <=> 2 H+ + NADH + Benzoate  (cytosol)
   Genes: CP102280_1_401

3. Phenylethylalcohol:NAD+ oxidoreductase (rxn01902_c0), EC 1.1.1.1
   NAD + 2-phenylethanol <=> H+ + NADH + alpha-Tolualdehyde  (cytosol)
   Genes: CP102280_1_1227 or CP102280_1_1331 or CP102280_1_1912 or CP102280_1_2056 or CP102280_1_402 or CP102280_1_472

4. 4-Hydroxyphenylethanol:NAD+ oxidoreductase (rxn02996_c0), EC 1.1.1.1
   NAD + Tyrosol <=> H+ + NADH + 4-Hydroxyphenylacetaldehyde  (cytosol)
   Genes: CP102280_1_1227 or CP102280_1_1331 or CP102280_1_1912 or CP102280_1_2056 or CP102280_1_402 or CP102280_1_472

5. p-Methylbenzaldehyde:NADP+ oxidoreductase (rxn03601_c0), EC 1.2.1.7
   H2O + NADP + p-Tolualdehyde <=> 2 H+ + NADPH + Toluate  (cytosol)
   Genes: CP102280_1_401

6. rxn03934 (rxn03934_c0), EC 1.2.1.7
   H2O + NADP + o-Tolualdehyde <=> 2 H+ + NADPH + o-Toluate  (cytosol)
   Genes: CP102280_1_401

7. rxn03935 (rxn03935_c0), EC 1.2.1.7
   H2O + NADP + m-Tolualdehyde <=> 2 H+ + NADPH + m-toluate  (cytosol)
   Genes: CP102280_1_401

8. 3-hydroxybenzaldehyde:NAD+ oxidoreductase (rxn07482_c0), EC 1.2.1.28
   H2O + NAD + 3-Hydroxybenzaldehyde <=> 2 H+ + NADH + 3-Hydroxybenzoate  (cytosol)
   Genes: CP102280_1_401

Genes: CP102280_1_401, CP102280_1_1227, CP102280_1_1331, CP102280_1_1912, CP102280_1_2056, CP102280_1_402, CP102280_1_472